Vitamin B6 metabolism in Francisella tularensis subsp. tularensis TIGB03
Subsystem of Path2Models BMID000000140913, a genome-scale metabolic model of Francisella tularensis subsp. tularensis TIGB03. It holds 9 reactions and 6 genes.
The model assigns no subsystems; reactions are grouped by the KEGG pathway of their KEGG reaction, so a group may be only a fragment of its pathway. Arrows are two-way because the pipeline did not curate directions.

reaction | equation | compartment | EC | gene rule | PMID
ATP:pyridoxal 5'-phosphotransferase | H(+) + pyridoxamine 5'-phosphate(1-) + ADP <-> ATP + pyridoxaminium(1+) | intracellular | 2.7.1.35 | FTU_0268 or FTU_0351 | -
pyridoxamine-5'-phosphate phosphohydrolase | H2O + pyridoxamine 5'-phosphate(1-) <-> pyridoxaminium(1+) + phosphate | intracellular | 3.1.3.74 | FTU_0268 or FTU_0351 | -
ATP:pyridoxine 5'-phosphotransferase | H(+) + pyridoxine 5'-phosphate(2-) + ADP <-> ATP + pyridoxine | intracellular | 2.7.1.-, 2.7.1.35 | FTU_0268 or FTU_0351 | -
pyridoxine-5'-phosphate phosphohydrolase | H2O + pyridoxine 5'-phosphate(2-) <-> pyridoxine + phosphate | intracellular | 3.1.3.74 | FTU_0268 or FTU_0351 | -
O-Phospho-4-hydroxy-L-threonine phospho-lyase (adding water) | H2O + 4-(phosphonooxy)-L-threonine <-> 4-hydroxy-L-threonine + phosphate | intracellular | 4.2.3.1 | FTU_0481 | -
O-Phospho-4-hydroxy-L-threonine:2-oxoglutarate aminotransferase | 2-oxoglutarate + 4-(phosphonooxy)-L-threonine <-> (R)-3-hydroxy-2-oxo-4-(phosphonatoooxy)butanoate + L-glutamate | intracellular | 2.6.1.52 | FTU_0607 | -
Pyridoxal 5-phosphate synthase | H(+) + pyridoxal 5'-phosphate + 3 H2O + L-glutamate + phosphate <-> D-ribulose 5-phosphate(2-) + L-glutamine zwitterion + D-glyceraldehyde 3-phosphate | intracellular | 4.3.3.6 | FTU_0562 or FTU_0561 | -
ATP:pyridoxal 5'-phosphotransferase | H(+) + pyridoxal 5'-phosphate + ADP <-> ATP + pyridoxal | intracellular | 2.7.1.35 | FTU_0268 or FTU_0351 | -
pyridoxal-5'-phosphate phosphohydrolase | pyridoxal + phosphate <-> pyridoxal 5'-phosphate + H2O | intracellular | 3.1.3.74 | FTU_0268 or FTU_0351 | -